Cardiolipin Biosynthesis CL(i-12:0/i-13:0/i-19:0/a-13:0) (SMP0051621, PW052529)

Organism: Homo sapiens
Category: Disease

Summary:
Cardiolipin (CL) is an important component of the inner mitochondrial membrane where it constitutes about 20% of the total lipid composition. It is essential for the optimal function of numerous enzymes that are involved in mitochondrial energy metabolism. (Wikipedia) Cardiolipin biosynthesis occurs mainly in the mitochondria, but there also exists an alternative synthesis route for CDP-diacylglycerol that takes place in the endoplasmic reticulum. This second route may supplement this pathway. All membrane-localized enzymes are coloured dark green in the image. First, dihydroxyacetone phosphate (or glycerone phosphate) from glycolysis is used by the cytosolic enzyme glycerol-3-phosphate dehydrogenase [NAD(+)] to synthesize sn-glycerol 3-phosphate. Second, the mitochondrial outer membrane enzyme glycerol-3-phosphate acyltransferase esterifies an acyl-group to the sn-1 position of sn-glycerol 3-phosphate to form 1-acyl-sn-glycerol 3-phosphate (lysophosphatidic acid or LPA). Third, the enzyme 1-acyl-sn-glycerol-3-phosphate acyltransferase converts LPA into phosphatidic acid (PA or 1,2-diacyl-sn-glycerol 3-phosphate) by esterifying an acyl-group to the sn-2 position of the glycerol backbone. PA is then transferred to the inner mitochondrial membrane to continue cardiolipin synthesis. Fourth, magnesium-dependent phosphatidate cytidylyltransferase catalyzes the conversion of PA into CDP-diacylglycerol. Fifth, CDP-diacylglycerol--glycerol-3-phosphate 3-phosphatidyltransferase synthesizes phosphatidylglycerophosphate (PGP). Sixth, phosphatidylglycerophosphatase and protein-tyrosine phosphatase dephosphorylates PGP to form phosphatidylglycerol (PG). Last, cardiolipin synthase catalyzes the synthesis of cardiolipin by transferring a phosphatidyl group from a second CDP-diacylglycerol to PG. It requires a divalent metal cation cofactor. Newly synthesized cardiolipins undergo remodeling, a process carried out by the enzyme tafazzin. A mutated tafazzin gene disrupts this post-synthetic remodeling and causes Barth syndrome (BTHS), an X-linked human disease (PMID: 16973164). BTHS patients seem to lack acyl specificity and consequently, many potential cardiolipin species can exist (PMID: 16226238).

Reactions:
1. NADH + Dihydroxyacetone phosphate + Hydrogen Ion => NAD + Glycerol 3-phosphate; catalyst: Glycerol-3-phosphate dehydrogenase [NAD(+)], cytoplasmic (GPD1)
2. Isododecanoyl-CoA + Glycerol 3-phosphate => Coenzyme A + LPA(i-12:0/0:0); catalyst: Glycerol-3-phosphate acyltransferase 1, mitochondrial (GPAM)
3. LPA(i-12:0/0:0) + Isotridecanoyl-CoA => PA(i-12:0/i-13:0) + Coenzyme A; catalyst: 1-acyl-sn-glycerol-3-phosphate acyltransferase epsilon (AGPAT5)
4. PA(i-12:0/i-13:0) + Cytidine triphosphate => Pyrophosphate + CDP-DG(i-12:0/i-13:0); catalyst: Phosphatidate cytidylyltransferase 2 (CDS2); EC 2.7.7.41
5. CDP-DG(i-12:0/i-13:0) + Glycerol 3-phosphate => Cytidine monophosphate + PGP(i-12:0/i-13:0); catalyst: CDP-diacylglycerol--glycerol-3-phosphate 3-phosphatidyltransferase, mitochondrial (PGS1); EC 2.7.8.5
6. Water + PGP(i-12:0/i-13:0) => PG(i-12:0/i-13:0) + Phosphate; catalyst: Phosphatidylglycerophosphatase and protein-tyrosine phosphatase 1 (PTPMT1)
7. PG(i-12:0/i-13:0) + CDP-DG(i-19:0/a-13:0) => Cytidine monophosphate + CL(i-12:0/i-13:0/i-19:0/a-13:0); catalyst: Cardiolipin synthase (CRLS1)

Linked pathways:
Glycolysis via Dihydroxyacetone phosphate

Proteins:
Phosphatidate cytidylyltransferase 2 (CDS2, O95674); Cardiolipin synthase (CRLS1, Q9UJA2); CDP-diacylglycerol--glycerol-3-phosphate 3-phosphatidyltransferase, mitochondrial (PGS1, Q32NB8); Glycerol-3-phosphate acyltransferase 1, mitochondrial (GPAM, Q9HCL2); Glycerol-3-phosphate dehydrogenase [NAD(+)], cytoplasmic (GPD1, P21695); Phosphatidylglycerophosphatase and protein-tyrosine phosphatase 1 (PTPMT1, Q8WUK0); 1-acyl-sn-glycerol-3-phosphate acyltransferase epsilon (AGPAT5, Q9NUQ2)

Metabolites:
CDP-DG(i-12:0/i-13:0); CDP-DG(i-19:0/a-13:0); CL(i-12:0/i-13:0/i-19:0/a-13:0); Coenzyme A; Cytidine monophosphate; Cytidine triphosphate; Dihydroxyacetone phosphate; Glycerol 3-phosphate; Hydrogen Ion; Isododecanoyl-CoA; Isotridecanoyl-CoA; LPA(i-12:0/0:0); NAD; NADH; PA(i-12:0/i-13:0); PG(i-12:0/i-13:0); PGP(i-12:0/i-13:0); Phosphate; Pyrophosphate; Water

References:
PMID 16678169, PMID 21173190, PMID 22409430, PMID 18238778, PMID 16460752, PMID 24549054, PMID 7772607, PMID 14702039, PMID 17974005